BL7 (wtscott31/megasphaera-mjr8396c-gem): CMP-legionaminate biosynthesis I
Organism: an organism or community that the file does not name
3 reactions and 2 genes.

reaction | equation | compartment | EC | gene rule | PMID
rxn00555_c0: L-glutamine:D-fructose-6-phosphate isomerase (deaminating) | L-Glutamine + D-fructose-6-phosphate ⇌ L-Glutamate + D-Glucosamine phosphate | cytosol | 2.6.1.16 | APHX01000049_1_2 | -
rxn15064_c0: L-glutamine:D-fructose-6-phosphate isomerase (deaminating) | L-Glutamine + 6-O-phosphonato-beta-D-fructofuranose ⇌ L-Glutamate + D-Glucosamine phosphate | cytosol | 2.6.1.16 | APHX01000049_1_2 | -
rxn01485_c0: D-Glucosamine 1-phosphate 1,6-phosphomutase | D-Glucosamine1-phosphate ⇌ D-Glucosamine phosphate | cytosol | 5.4.2.10 | APHX01000049_1_3 | -